Phospholipid Biosynthesis CL(14:1(9Z)/14:1(11Z)/20:1(11Z)/22:1(9Z)) (PW759776)

Organism: Escherichia coli
Category: Metabolic

Summary:
Phospholipids are membrane components in E. coli. The major phospholipids of E. coli are phosphatidylethanolamine, phosphatidylglycerol and cardiolipin. All phospholipids contain sn-glycerol-3-phosphate esterified with fatty acids at the sn-1 and sn-2 positions. The reaction starts from a glycerone phosphate (dihydroxyacetone phosphate) produced in glycolysis. The glycerone phosphate is transformed to a sn-glycerol 3-phosphate (glycerol 3 phosphate) by NADPH driven glycerol-3-phosphate dehydrogenase. Sn-glycerol 3-phosphate is transformed to a 1-acyl-sn-glycerol 3-phosphate(1-oleyl-2-lyso-phosphatidate , 1-palmitoylglycerol 3-phosphate , 1-stearoyl-sn-glycerol 3-phosphate). This can be achieve by a sn-glycerol-3-phosphate 1-0-acyltransferase that interacts either with a long-chain acyl-CoA or with an acyl-[acp]. The 1-acyl-sn-glycerol 3-phosphate is transformed into a 1,2-diacyl-sn-glycerol 3-phosphate through a 1-acylglycerol-3-phosphate O-acyltransferase. This compound is then converted into a CPD-diacylglycerol through a CTP (phosphatidate cytididyltransferase. CPD-diacylglycerol can be transformed either to a L-1-phosphatidylserine or a L-1-phosphatidylglycerol-phosphate through a phosphatidylserine synthase or a phosphatidylglycerophosphate synthase respectively. The L-1-phosphatidylserine transforms into L-1-phosphatidylethanolamine through a phosphatidylserine decarboxylase, o the other hand L-1-phosphatidylglycerol-phosphate gets transformed into a L-1-phosphatidyl-glycerol through a phosphatidylglycerophosphatase. These 2 products combines produce a cardiolipin and a ethanolamine. The L-1 phosphatidyl-glycerol can also interact with cardiolipin synthase resulting in a glycerol and a cardiolipin.

References:
PMID 26443744